One subsystem of 645127.4 (emmamglass/ProbioticsAndWomensHealth), a genome-scale metabolic model of Corynebacterium kroppenstedtii DSM 44385: 6 reactions and 9 genes.
The model file names no subsystems; reactions are grouped by the subsystem or pathway that their identifiers have in BiGG, VMH, KEGG or MetaCyc, so a group may be only a fragment of its pathway.
Identifiers like ckp:ckrop_0539 are KEGG genes, often of other species, which seem to stand in for this genome's matching genes.

1. ethylnitronate:oxygen 2-oxidoreductase (nitrite-forming), EC 1.13.12.16
   Ethylnitronate + FMNH2 + O2 + H+ <=> FMN + Nitrite + H2O + Acetaldehyde  (cytosol)
   Genes: ckp:ckrop_0539 or cdw:CDPW8_1362

2. Nitrite Reductase (No-Forming), EC 1.7.2.1
   H+ + Nitrite + Cytochrome c2+ <=> NO + H2O + Cytochrome c3+  (cytosol)
   Genes: ckp:ckrop_0107

3. Nitric-Oxide:Oxidized Azurin Oxidoreductase, EC 1.7.2.1
   Oxidized azurin + H2O + NO <=> Reduced azurin + H+ + Nitrite  (cytosol)
   Genes: ckp:ckrop_0107

4. ATP:carbamate phosphotransferase, EC 2.7.2.2
   Carbamate + ATP <=> ADP + Carbamoylphosphate  (cytosol)
   Genes: haxi:HAALTHF_04080n or ckp:ckrop_0991 or ckp:ckrop_0990

5. Nitrile aminohydrolase, EC 3.5.5.1, 3.5.5.2, 3.5.5.5
   R-CN + 2 H2O <=> NH3 + Carboxylic acid  (cytosol)
   Genes: swi:Swit_2469

6. reduced ferredoxin:dinitrogen oxidoreductase (ATP-hydrolysing), EC 1.18.6.1
   N2 + 16 H2O + 16 ATP + 8 Reducedferredoxin <=> 16 ADP + 16 Phosphate + 2 NH3 + 6 H+ + 8 Oxidizedferredoxin + H2  (cytosol)
   Genes: sta:STHERM_c03530 or dku:Desku_2205

Subsystem: Nitrogen metabolism